Glyoxylate and dicarboxylate metabolism in an organism or community that the file does not name
Subsystem of finalModels (diCenzo-GC/S_meliloti_pSymA_swapping), a genome-scale metabolic model of an organism or community that the file does not name. It holds 20 reactions and 42 genes.
The model file names no subsystems; reactions are grouped by the subsystem or pathway that their identifiers have in BiGG, VMH, KEGG or MetaCyc, so a group may be only a fragment of its pathway.

1. 3 Hydroxybutanoyl CoA NADP oxidoreductase (rxn01453_c0), EC 1.1.1.36
   NADP + (R)-3-Hydroxybutanoyl-CoA <-> H+ + NADPH + Acetoacetyl-CoA  (cytosol)
   Genes: smc03878

2. Glycerate NAD oxidoreductase (rxn01280_c0), EC 1.1.1.60
   NAD + Glycerate <-> H+ + NADH + Tartronate semialdehyde  (cytosol)
   Genes: smc00133 or smc00274 or smb20668 or smb20679

3. Glycerate NADP oxidoreductase (rxn01281_c0), EC 1.1.1.60
   NADP + Glycerate <-> H+ + NADPH + Tartronate semialdehyde  (cytosol)
   Genes: smc00133 or smc00274 or smb20668 or smb20679

4. Hydroxypyruvate ketol-isomerase (rxn01015_c0), EC 5.3.1.22
   Hydroxypyruvate <-> Tartronate semialdehyde  (cytosol)
   Genes: smb20669 or smb20680

5. 4-Hydroxy-2-oxoglutarate glyoxylate-lyase (rxn00328_c0), EC 4.1.3.16, 4.1.3.42
   4-Hydroxy-2-oxoglutarate <-> Glyoxalate + Pyruvate  (cytosol)
   Genes: smc02043 or smc03153

6. Glycolate:NAD+ oxidoreductase (rxn00512_c0), EC 1.1.1.26, 1.1.1.29, 1.1.99.14
   NAD + Glycolate <-> H+ + NADH + Glyoxalate  (cytosol)
   Genes: smc02849 and (smc00340 or sma2137 or smc02849 or smc01943 or smb20535)

7. Glycolate:NADP+ oxidoreductase (rxn00324_c0), EC 1.1.1.26, 1.1.1.79
   NADP + Glycolate <-> H+ + NADPH + Glyoxalate  (cytosol)
   Genes: smc02849 and (smc00340 or sma2137 or smc02849 or smc01943 or smb20535)

8. Glyoxylate carboxy-lyase (dimerizing) (rxn00010_c0), EC 4.1.1.47
   H+ + 2 Glyoxalate -> CO2 + Tartronate semialdehyde  (cytosol)
   Genes: smb20681

9. Isocitrate glyoxylate-lyase (rxn00336_c0), EC 4.1.3.1
   Isocitrate <-> Succinate + Glyoxalate  (cytosol)
   Genes: smc00768

10. hydrogen-peroxide:hydrogen-peroxide oxidoreductase (rxn00006_c0), EC 1.11.1.21, 1.11.1.6
   2 H2O2 -> 2 H2O + O2  (cytosol)
   Genes: smb20007 or sma2379 or smc00819

11. tartrate dehydrogenase (rxn04143_c0), EC 1.1.1.93
   NAD + Tartrate <-> H+ + NADH + Oxaloglycolate  (cytosol)
   Genes: sma1846 and sma1846

12. meso-Tartaric acid:NAD+ oxidoreductase (rxn01847_c0), EC 1.1.1.93
   NAD + meso-Tartrate <-> H+ + NADH + Oxaloglycolate  (cytosol)
   Genes: sma1846 and sma1846

13. 2-Phosphoglycolate phosphohydrolase (rxn00980_c0), EC 3.1.3.18
   H2O + 2-Phosphoglycolate -> H+ + Phosphate + Glycolate  (cytosol)
   Genes: smc00079 or smc00151

14. (S)-2-Hydroxy-acid:oxygen 2-oxidoreductase (rxn00333_c0), EC 1.1.3.15
   O2 + Glycolate -> H2O2 + Glyoxalate  (cytosol)
   Genes: smc00832 and smc00833 and smc00926

15. (3R)-3-Hydroxybutanoyl-CoA hydro-lyase (rxn02168_c0), EC 4.2.1.55
   (R)-3-Hydroxybutanoyl-CoA <-> H2O + Crotonyl-CoA  (cytosol)
   Genes: sma1408 or smc04398

16. 10-Formyltetrahydrofolate amidohydrolase (rxn00691_c0), EC 3.5.1.10
   H2O + 10-Formyltetrahydrofolate -> H+ + Formate + Tetrahydrofolate  (cytosol)
   Genes: sma2141 or smc03205 or smc04154

17. Formate:NAD+ oxidoreductase (rxn00371_c0), EC 1.17.1.9, 1.2.1.2
   NAD + Formate -> CO2 + NADH  (cytosol)
   Genes: smc00609 or sma0007 or sma0478 or smc03085

18. Formate:NAD+ oxidoreductase (rxn00371), EC 1.17.1.9, 1.2.1.2
   NAD + Formate -> CO2 + NADH  (cytosol)
   Genes: (smc02524 and smc02525 and smc04444 and smc03085 and smc03086) or (sma0002 and sma0005 and sma0007 and sma0009)

19. glycine synthase (rxn00908), EC 1.4.4.2, 1.8.1.4, 2.1.2.10
   Glycine + NAD + Tetrahydrofolate <-> CO2 + NADH + NH3 + 5-10-Methylenetetrahydrofolate  (cytosol)
   Genes: sma2145

20. glycolaldehyde:NAD+ oxidoreductase (rxn00979_c0), EC 1.2.1.21
   H2O + NAD + Glycolaldehyde -> 2 H+ + NADH + Glycolate  (cytosol)
   Genes: unknown gene

Genes: smc02849, smc00340, sma2137, smc01943, smb20535, smb20681, smc00609, sma0007, sma0478, smc03085, smc03878, smc00133, smc00274, smb20668, smb20679, smc02043, smc03153, smb20007, sma2379, smc00819, sma1846, smc00079, smc00151, sma1408, smc04398, sma2141, smc03205, smc04154, smc00832, smc00833, smc00926, smb20669, smb20680, smc00768, sma2145, smc02524, smc02525, smc04444, smc03086, sma0002, sma0005, sma0009